# Glutathione metabolism - Chlamydia pneumoniae LPCoLN
KEGG pathway clp00480
Organism: Chlamydia pneumoniae LPCoLN (Prokaryotes > Bacteria > Chlamydiota > Chlamydia)
Derived from the reference map by orthology, which does not show that the pathway is active here.
Only part of this genome's gene assignments is listed here.
Class: Metabolism > Metabolism of other amino acids

Reactions
  Cys-Gly => Glycine + L-Cysteine. Cys-Gly + H2O <=> L-Cysteine + Glycine (R00899, EC 3.4.11.1). Catalysed by leucyl aminopeptidase: CPK_ORF00895.
  R-S-Cysteinylglycine => S-Substituted L-cysteine + Glycine. R-S-Cysteinylglycine + H2O <=> S-Substituted L-cysteine + Glycine (R04951, EC 3.4.11.1). Catalysed by leucyl aminopeptidase: CPK_ORF00895.
  NADP+ => NADPH. 6-Phospho-D-gluconate + NADP+ <=> D-Ribulose 5-phosphate + CO2 + NADPH + H+ (R01528, EC 1.1.1.44). Catalysed by 6-phosphogluconate dehydrogenase: gnd (CPK_ORF00868).
  NADP+ => NADPH. beta-D-Glucose 6-phosphate + NADP+ <=> D-Glucono-1,5-lactone 6-phosphate + NADPH + H+ (R02736, EC 1.1.1.363, 1.1.1.49). Catalysed by glucose-6-phosphate 1-dehydrogenase: zwf (CPK_ORF00747).
